Cationic antimicrobial peptide (CAMP) resistance - Aggregatibacter actinomycetemcomitans D7S-1
KEGG pathway aan01503
Organism: Aggregatibacter actinomycetemcomitans D7S-1 (Prokaryotes > Bacteria > other Gammaproteobacteria > Aggregatibacter)
Projected from a reference pathway through KEGG orthologs, so not all of it need apply to this organism.
Class: Human Diseases > Drug resistance: antimicrobial

Cationic antimicrobial peptides (CAMPs) play an important role in host defense against microbial infection and are key components of the innate immune response. These are found among all classes of life ranging from prokaryotes to humans. In addition to the natural peptides, thousands of synthetic variants have been produced. CAMPs weaken the integrity of the bacterial inner and outer membranes and subsequently kill bacterial cells. On the other hand, bacteria have developed a number of mechanisms against CAMPs. These resistance mechanisms include decreased affinity to CAMPs by substitution of anionic cell surface constituents with cationic molecules; biosynthesis and crosslinking of cell envelope components; external trapping mechanisms that bind or neutralize the CAMPs by direct secretion of proteins, or the release of CAMPs binding molecules from the host cell surface; membrane efflux pumps; and production of peptidases.

## Interactions and regulation (reference wiring, genes placed by orthology)
- Key: -> activation, -| inhibition, => induced expression, =| repressed expression, --- binding, -+- dissociation, ..> indirect effect, -/- lost interaction, ... state change.
- D7S_03680 [sapA] --- D7S_02264 [sapB]
- D7S_01007 [cpxA] -> D7S_01008 [cpxR]
- D7S_01008 [cpxR] => D7S_02275 [amiABC]; D7S_00259 [dsbA]/D7S_01596 [dsbA]
- D7S_02262 [sapD] --- D7S_02264 [sapB]
- D7S_02261 [sapF] --- D7S_02263 [sapC]
- D7S_01070 [acrA] --- D7S_01069 [acrB]
- D7S_00923 [lpxA] -> KDO2-lipid A

## Genes
- D7S_03680: peptide ABC transporter substrate-binding protein [K19226]
- D7S_02264: peptide ABC transporter permease [K19227]
- D7S_02263: peptide ABC transporter permease [K19228]
- D7S_02262: peptide ABC transporter ATP-binding protein [K19229]
- D7S_02261: peptide ABC transporter ATP-binding protein [K19230]
- D7S_01007: histidine kinase [K07640; EC 2.7.13.3]
- D7S_01008: transcriptional regulator [K07662]
- D7S_02275: N-acetylmuramoyl-L-alanine amidase [K01448; EC 3.5.1.28]
- D7S_00259: thiol:disulfide interchange protein [K03673; EC 1.8.4.15]
- D7S_01596: thiol:disulfide interchange protein [K03673; EC 1.8.4.15]
- D7S_01070: membrane protein [K03585]
- D7S_01069: transporter [K18138]
- D7S_00923: UDP-N-acetylglucosamine acyltransferase [K00677; EC 2.3.1.129]
